One subsystem of model_PKT_iprop (anicetdji/metabolic-modelling), a genome-scale metabolic model of Escherichia coli str. K-12 substr. MG1655: 38 reactions and 29 genes.
The model file names no subsystems; reactions are grouped by the subsystem or pathway that their identifiers have in BiGG, VMH, KEGG or MetaCyc, so a group may be only a fragment of its pathway.

- D-Alanyl-D-alanine + H2O -> 2 D-Alanine in the cytoplasm. D-alanine-D-alanine dipeptidase (EC 3.4.13.22), encoded by ddpX.
- H2O + two disacharide linked murein units, tripeptide crosslinked tetrapeptide (A2pm->D-ala) (middle of chain) -> two linked disacharide tetrapeptide and tripeptide murein units (uncrosslinked, middle of chain) in the periplasm. murein D,D-endopeptidase (murein3px4p) (periplasm), encoded by dacB or mepA or pbpG.
- two linked disacharide tetrapeptide and tripeptide murein units (uncrosslinked, middle of chain) -> N-Acetyl-D-glucosamine(anhydrous)N-Acetylmuramyl-tripeptide + N-Acetyl-D-glucosamine(anhydrous)N-Acetylmuramyl-tetrapeptide in the periplasm. murein lytic transglycosylase (murein4p3p) (periplasm), encoded by emtA or mltF or mltC or slt or mltA or mltB.
- N-Acetyl-D-glucosamine(anhydrous)N-Acetylmuramyl-tripeptide + H2O -> L-alanine-D-glutamate-meso-2,6-diaminoheptanedioate + N-Acetyl-D-glucosamine(anhydrous)N-Acetylmuramic acid in the periplasm. N-Acetyl-D-glucosamine(anhydrous)N-Acetylmuramyl-tripeptide amidase (periplasm), encoded by amiA or amiC or amiB.
- L-alanine-D-glutamate-meso-2,6-diaminoheptanedioate [periplasm] + ATP [cytoplasm] + H2O [cytoplasm] -> L-alanine-D-glutamate-meso-2,6-diaminoheptanedioate [cytoplasm] + ADP [cytoplasm] + H+ [cytoplasm] + Phosphate [cytoplasm]. tripeptide (LalaDgluMdap) transport via ABC system (periplasm), encoded by mppA and oppB and oppC and oppD and oppF.
- L-alanine-D-glutamate-meso-2,6-diaminoheptanedioate + H2O -> meso-2,6-Diaminoheptanedioate + L-alanine-D-glutamate in the cytoplasm. L-alanyl-gamma-D-glutamyl-meso-diaminopimelate hydrolase, encoded by mpaA.
- L-alanine-D-glutamate <-> L-alanine-L-glutamate in the cytoplasm. L-alanyl-gamma-glutamate epimerase (EC 5.1.1.20), encoded by ycjG.
- L-alanine-L-glutamate + H2O -> L-Alanine + L-Glutamate in the cytoplasm. L-alanyl-gamma-L-glutamate peptidase (EC 3.4.13.18), encoded by pepD.
- L-alanine-D-glutamate-meso-2,6-diaminoheptanedioate + ATP + UDP-N-acetylmuramate -> ADP + H+ + Phosphate + UDP-N-acetylmuramoyl-L-alanyl-D-gamma-glutamyl-meso-2,6-diaminopimelate in the cytoplasm. UDP-N-acetylmuramate:L-alanyl-gamma-D-glutamyl-meso-diaminopimelate ligase, encoded by mpl.
- N-Acetyl-D-glucosamine(anhydrous)N-Acetylmuramic acid [periplasm] + H+ [periplasm] -> N-Acetyl-D-glucosamine(anhydrous)N-Acetylmuramic acid [cytoplasm] + H+ [cytoplasm]. GlcNAc-anhMurNAc transport in via proton symport (periplasm), encoded by ampG.
- N-Acetyl-D-glucosamine(anhydrous)N-Acetylmuramic acid + H2O -> N-Acetyl-D-glucosamine + 1,6-anhydrous-N-Acetylmuramate in the cytoplasm. N-Acetyl-D-glucosamine(anhydrous)N-Acetylmuramyl beta -1,4-N-acetylglucosaminidase, encoded by nagZ.
- N-Acetyl-D-glucosamine + ATP -> N-Acetyl-D-glucosamine 6-phosphate + ADP + H+ in the cytoplasm. N-acetylglucosamine kinase (EC 2.7.1.59), encoded by nagK.
- 1,6-anhydrous-N-Acetylmuramate + ATP + H2O -> N-acetylmuramate 6-phosphate + ADP + H+ in the cytoplasm. 1,6-anhydrous-N-Acetylmuramate kinase, encoded by anmK.
- N-Acetyl-D-glucosamine(anhydrous)N-Acetylmuramyl-tripeptide [periplasm] + H+ [periplasm] -> N-Acetyl-D-glucosamine(anhydrous)N-Acetylmuramyl-tripeptide [cytoplasm] + H+ [cytoplasm]. GlcNAc-anhMurNAc tripeptide transport in via proton symport (periplasm), encoded by ampG.
- N-Acetyl-D-glucosamine(anhydrous)N-Acetylmuramyl-tripeptide + H2O -> L-alanine-D-glutamate-meso-2,6-diaminoheptanedioate + N-Acetyl-D-glucosamine(anhydrous)N-Acetylmuramic acid in the cytoplasm. N-Acetyl-D-glucosamine(anhydrous)N-Acetylmuramyl-tripeptide amidase, encoded by ampD.
- N-Acetyl-D-glucosamine(anhydrous)N-Acetylmuramyl-tripeptide + H2O -> N-Acetyl-D-glucosamine + 1,6-anhydrous-N-Acetylmuramyl-tripeptide in the cytoplasm. N-Acetyl-D-glucosamine(anhydrous)N-Acetylmuramyl-tripeptide beta -1,4-N-acetylglucosaminidase, encoded by nagZ.
- 1,6-anhydrous-N-Acetylmuramyl-tripeptide + H2O -> L-alanine-D-glutamate-meso-2,6-diaminoheptanedioate + 1,6-anhydrous-N-Acetylmuramate in the cytoplasm. anhydrous-N-Acetylmuramyl-tripeptide amidase, encoded by ampD.
- N-Acetyl-D-glucosamine(anhydrous)N-Acetylmuramyl-tetrapeptide + H2O -> L-alanine-D-glutamate-meso-2,6-diaminoheptanedioate-D-alanine + N-Acetyl-D-glucosamine(anhydrous)N-Acetylmuramic acid in the periplasm. N-Acetyl-D-glucosamine(anhydrous)N-Acetylmuramyl-tetrapeptide amidase (periplasm), encoded by amiA or amiC or amiB.
- L-alanine-D-glutamate-meso-2,6-diaminoheptanedioate-D-alanine + H2O -> L-alanine-D-glutamate-meso-2,6-diaminoheptanedioate + D-Alanine in the periplasm. tetrapeptide L,D-carboxypeptidase (periplasm), no gene assigned.
- L-alanine-D-glutamate-meso-2,6-diaminoheptanedioate-D-alanine [periplasm] + ATP [cytoplasm] + H2O [cytoplasm] -> L-alanine-D-glutamate-meso-2,6-diaminoheptanedioate-D-alanine [cytoplasm] + ADP [cytoplasm] + H+ [cytoplasm] + Phosphate [cytoplasm]. tetrapeptide (LalaDgluMdapDala) transport via ABC system (periplasm), encoded by oppA and oppB and oppC and oppD and oppF.
- L-alanine-D-glutamate-meso-2,6-diaminoheptanedioate-D-alanine + H2O -> L-alanine-D-glutamate-meso-2,6-diaminoheptanedioate + D-Alanine in the cytoplasm. tetrapeptide L,D-carboxypeptidase, encoded by ldcA.
- L-alanine-D-glutamate-meso-2,6-diaminoheptanedioate-D-alanine + ATP + UDP-N-acetylmuramate -> ADP + H+ + Phosphate + UDP-N-acetylmuramoyl-L-alanyl-D-gamma-glutamyl-meso-2,6-diaminopimelate-D-alanine in the cytoplasm. UDP-N-acetylmuramate:L-alanyl-gamma-D-glutamyl-meso-diaminopimelate-D-alanine ligase, encoded by mpl.
- H2O + UDP-N-acetylmuramoyl-L-alanyl-D-gamma-glutamyl-meso-2,6-diaminopimelate-D-alanine -> D-Alanine + UDP-N-acetylmuramoyl-L-alanyl-D-gamma-glutamyl-meso-2,6-diaminopimelate in the cytoplasm. UDP-N-acetylmuramoyl-L-alanyl-D-gamma-glutamyl-meso-2,6-diaminopimelate-D-alanine L,D-carboxypeptidase, encoded by ldcA.
- N-Acetyl-D-glucosamine(anhydrous)N-Acetylmuramyl-tetrapeptide + H2O -> D-Alanine + N-Acetyl-D-glucosamine(anhydrous)N-Acetylmuramyl-tripeptide in the periplasm. N-Acetyl-D-glucosamine(anhydrous)N-Acetylmuramyl-tetrapeptide L,D-carboxypeptidase (periplasmic), no gene assigned.
- N-Acetyl-D-glucosamine(anhydrous)N-Acetylmuramyl-tetrapeptide [periplasm] + H+ [periplasm] -> N-Acetyl-D-glucosamine(anhydrous)N-Acetylmuramyl-tetrapeptide [cytoplasm] + H+ [cytoplasm]. GlcNAc-anhMurNAc tetrapeptide transport in via proton symport (periplasm), encoded by ampG.
- N-Acetyl-D-glucosamine(anhydrous)N-Acetylmuramyl-tetrapeptide + H2O -> L-alanine-D-glutamate-meso-2,6-diaminoheptanedioate-D-alanine + N-Acetyl-D-glucosamine(anhydrous)N-Acetylmuramic acid in the cytoplasm. N-Acetyl-D-glucosamine(anhydrous)N-Acetylmuramyl-tetrapeptide amidase, encoded by ampD.
- N-Acetyl-D-glucosamine(anhydrous)N-Acetylmuramyl-tetrapeptide + H2O -> D-Alanine + N-Acetyl-D-glucosamine(anhydrous)N-Acetylmuramyl-tripeptide in the cytoplasm. N-Acetyl-D-glucosamine(anhydrous)N-Acetylmuramyl-tetrapeptide L,D-carboxypeptidase, encoded by ldcA.
- N-Acetyl-D-glucosamine(anhydrous)N-Acetylmuramyl-tetrapeptide + H2O -> N-Acetyl-D-glucosamine + 1,6-anhydrous-N-Acetylmuramyl-tetrapeptide in the cytoplasm. N-Acetyl-D-glucosamine(anhydrous)N-Acetylmuramyl-tetrapeptide beta -1,4-N-acetylglucosaminidase, encoded by nagZ.
- 1,6-anhydrous-N-Acetylmuramyl-tetrapeptide + H2O -> L-alanine-D-glutamate-meso-2,6-diaminoheptanedioate-D-alanine + 1,6-anhydrous-N-Acetylmuramate in the cytoplasm. anhydrous-N-Acetylmuramyl-tetrapeptide amidase, encoded by ampD.
- 1,6-anhydrous-N-Acetylmuramyl-tetrapeptide + H2O -> D-Alanine + 1,6-anhydrous-N-Acetylmuramyl-tripeptide in the cytoplasm. anhydrous-N-Acetylmuramyl-tetrapeptide L,D-carboxypeptidase, encoded by ldcA.
- H2O + two disacharide linked murein units, pentapeptide crosslinked tetrapeptide (A2pm->D-ala) (middle of chain) -> two linked disacharide pentapeptide and tetrapeptide murein units (uncrosslinked, middle of chain) in the periplasm. murein D,D-endopeptidase (murein5px4p) (periplasm), encoded by dacB or mepA or pbpG.
- H2O + three disacharide linked murein units (tetrapeptide crosslinked tetrapeptide (A2pm->D-ala) & tetrapeptide corsslinked tetrapeptide (A2pm->D-ala)) (middle of chain) -> three disacharide linked murein units (tetrapeptide crosslinked tetrapeptide (A2pm->D-ala), one uncrosslinked tetrapaptide) (middle of chain) in the periplasm. murein D,D-endopeptidase (murein4px4px4p) (periplasm), encoded by dacB or mepA or pbpG.
- three disacharide linked murein units (tetrapeptide crosslinked tetrapeptide (A2pm->D-ala), one uncrosslinked tetrapaptide) (middle of chain) -> N-Acetyl-D-glucosamine(anhydrous)N-Acetylmuramyl-tetrapeptide + two disacharide linked murein units, tetrapeptide corsslinked tetrapeptide (A2pm->D-ala) (middle of chain) in the periplasm. murein lytic transglycosylase (murein4px4p4p) (periplasm), encoded by mltB or emtA or mltC or mltF or slt or mltA.
- H2O + two disacharide linked murein units, tetrapeptide corsslinked tetrapeptide (A2pm->D-ala) (middle of chain) -> two linked disacharide tetrapeptide murein units (uncrosslinked, middle of chain) in the periplasm. murein D,D-endopeptidase (murein4px4p) (periplasm), encoded by dacB or mepA or pbpG.
- two linked disacharide tetrapeptide murein units (uncrosslinked, middle of chain) -> 2 N-Acetyl-D-glucosamine(anhydrous)N-Acetylmuramyl-tetrapeptide in the periplasm. murein lytic transglycosylase (murein4p4p) (periplasm), encoded by mltF or mltC or slt or mltA or mltB or emtA.
- H2O + two disacharide linked murein units, tripeptide crosslinked tripeptide (A2pm->A2pm) (middle of chain) -> two linked disacharide tripeptide murein units (uncrosslinked, middle of chain) in the periplasm. murein L,D-endopeptidase (murein3px3p) (periplasm), no gene assigned.
- two linked disacharide tripeptide murein units (uncrosslinked, middle of chain) -> 2 N-Acetyl-D-glucosamine(anhydrous)N-Acetylmuramyl-tripeptide in the periplasm. murein lytic transglycosylase (murein3p3p) (periplasm), encoded by emtA or mltC or mltF or slt or mltA or mltB.
- H2O + two disacharide linked murein units, pentapeptide corsslinked tripeptide (A2pm->A2pm) (middle of chain) -> two linked disacharide pentapeptide and tripeptide murein units (uncrosslinked, middle of chain) in the periplasm. murein L,D-endopeptidase (murein5px3p) (periplasm), no gene assigned.

Subsystem: Murein Recycling